GCA_025148125.1 (dienerlab/2026_strain_course): inosine-5'-phosphate biosynthesis I
Organism: an organism or community that the file does not name
5 reactions and 4 genes.

1. N6-(1,2-dicarboxyethyl)AMP AMP-lyase (fumarate-forming), EC 4.3.2.2
   Adenylosuccinate <-> AMP + Fumarate  (cytosol)
   Genes: CP102267_1_2814

2. 1-(5'-Phosphoribosyl)-5-amino-4-(N-succinocarboxamide)-imidazole AMP-lyase, EC 4.3.2.2
   SAICAR <-> H+ + Fumarate + AICAR  (cytosol)
   Genes: CP102267_1_2814

3. 5-carboxyamino-1-(5-phospho-D-ribosyl)imidazole carboxymutase, EC 5.4.99.18
   5-phosphoribosyl-5-carboxyaminoimidazole <-> 5'-Phosphoribosyl-4-carboxy-5-aminoimidazole  (cytosol)
   Genes: CP102267_1_1133

4. 1-(5-Phosphoribosyl)-5-amino-4-carboxyimidazole:L-aspartate ligase (ADP-forming), EC 6.3.2.6
   ATP + L-Aspartate + 5'-Phosphoribosyl-4-carboxy-5-aminoimidazole -> Phosphate + H+ + ADP + SAICAR  (cytosol)
   Genes: CP102267_1_1790

5. NCAIR synthetase and NCAIR mutase
   ATP + H2CO3 + AIR -> Phosphate + H+ + ADP + 5'-Phosphoribosyl-4-carboxy-5-aminoimidazole  (cytosol)
   Genes: CP102267_1_1072

Genes: CP102267_1_2814, CP102267_1_1790, CP102267_1_1133, CP102267_1_1072